One subsystem of iBif452.V01.00 (beatrizgj/MDPbiomeGEM), a genome-scale metabolic model of an organism or community that the file does not name: 3 reactions and 2 genes.
The model file names no subsystems; reactions are grouped by the subsystem or pathway that their identifiers have in BiGG, VMH, KEGG or MetaCyc, so a group may be only a fragment of its pathway.

- Phosphoenolpyruvate_C3H5O6P + CO2_CO2 + H2O_H2O → Oxaloacetate_C4H4O5 + H+ + Phosphate_H3O4P in the cytosol. phosphoenolpyruvate carboxylase (EC 4.1.1.31), encoded by BIFADO_00174.
- Inorganic triphosphate_O10P3 + H2O_H2O → Diphosphate_H4O7P2 + H+ + Phosphate_H3O4P in the cytosol. inorganic triphosphatase (EC 3.6.1.25), encoded by BIFADO_01681.
- Diphosphate_H4O7P2 + H2O_H2O → H+ + 2 Phosphate_H3O4P in the cytosol. inorganic diphosphatase (EC 3.6.1.1), encoded by BIFADO_01681.

Subsystem: Anaplerotic Reactions